One subsystem of Psychrobacter_cryohalolentis_S24_bc20_testmultiplegenomes (TheMEMOLab/SalmonMicrobialGenomeAtlas_SMGA), a genome-scale metabolic model of Psychrobacter cryohalolentis: 15 reactions and 24 genes.
The model file names no subsystems; reactions are grouped by the subsystem or pathway that their identifiers have in BiGG, VMH, KEGG or MetaCyc, so a group may be only a fragment of its pathway.

1. NAD plus phosphohydrolase, EC 3.6.1.22, 3.6.1.9
   H2O + NAD+ → 2 H+ + AMP + NMN  (cytosol)
   Genes: Psychrobacter_cryohalolentis_S24_bc20__testmultiplegenomes.RAST.CDS.928

2. ATP nicotinamide nucleotide adenylyltransferase, EC 2.7.7.1, 2.7.7.18
   ATP + NMN → Diphosphate + NAD+  (cytosol)
   Genes: Psychrobacter_cryohalolentis_S24_bc20__testmultiplegenomes.RAST.CDS.2234 or Psychrobacter_cryohalolentis_S24_bc20__testmultiplegenomes.RAST.CDS.2385 or Psychrobacter_cryohalolentis_S24_bc20__testmultiplegenomes.RAST.CDS.240

3. nicotinamide D ribonucleotide diphosphate phospho alpha D ribosyltransferase, EC 2.4.2.12
   Diphosphate + NMN ⇌ 5-Phospho-alpha-D-ribose 1-diphosphate + Nicotinamide  (cytosol)
   Genes: Psychrobacter_cryohalolentis_S24_bc20__testmultiplegenomes.RAST.CDS.2386 or Psychrobacter_cryohalolentis_S24_bc20__testmultiplegenomes.RAST.CDS.2387

4. Nicotinate D ribonucleotide diphosphate phosphoribosyltransferase, EC 2.4.2.11
   Diphosphate + Nicotinate D-ribonucleotide ⇌ 5-Phospho-alpha-D-ribose 1-diphosphate + Nicotinate  (cytosol)
   Genes: Psychrobacter_cryohalolentis_S24_bc20__testmultiplegenomes.RAST.CDS.1208 or Psychrobacter_cryohalolentis_S24_bc20__testmultiplegenomes.RAST.CDS.1207

5. nicotinic acid mononucleotide pyrophosphorylase, EC 2.4.2.11, 6.3.4.21
   ATP + H2O + 5-Phospho-alpha-D-ribose 1-diphosphate + Nicotinate → H+ + ADP + Phosphate + Diphosphate + Nicotinate D-ribonucleotide  (cytosol)
   Genes: Psychrobacter_cryohalolentis_S24_bc20__testmultiplegenomes.RAST.CDS.1207 or Psychrobacter_cryohalolentis_S24_bc20__testmultiplegenomes.RAST.CDS.1208

6. ATP nicotinamide nucleotide adenylyltransferase, EC 2.7.7.1, 2.7.7.18
   ATP + Nicotinate D-ribonucleotide ⇌ Diphosphate + Deamino-NAD+  (cytosol)
   Genes: Psychrobacter_cryohalolentis_S24_bc20__testmultiplegenomes.RAST.CDS.240

7. deamido NAD plus ammonia ligase AMP forming, EC 6.3.1.5, 6.3.5.1
   ATP + Ammonium + Deamino-NAD+ → 2 H+ + Diphosphate + AMP + NAD+  (cytosol)
   Genes: Psychrobacter_cryohalolentis_S24_bc20__testmultiplegenomes.RAST.CDS.328

8. Nicotinate D ribonucleotide phosphohydrolase, EC 3.1.3.5
   H2O + Nicotinate D-ribonucleotide → Phosphate + Nicotinate D-ribonucleoside  (cytosol)
   Genes: Psychrobacter_cryohalolentis_S24_bc20__testmultiplegenomes.RAST.CDS.726 or Psychrobacter_cryohalolentis_S24_bc20__testmultiplegenomes.RAST.CDS.2443 or Psychrobacter_cryohalolentis_S24_bc20__testmultiplegenomes.RAST.CDS.182

9. Nicotinate nucleotide pyrophosphate phosphoribosyltransferase carboxylating, EC 2.4.2.19
   H+ + 5-Phospho-alpha-D-ribose 1-diphosphate + Quinolinate → Diphosphate + CO2 + Nicotinate D-ribonucleotide  (cytosol)
   Genes: Psychrobacter_cryohalolentis_S24_bc20__testmultiplegenomes.RAST.CDS.677

10. Nicotinamide ribonucleotide phosphohydrolase, EC 3.1.3.5
   H2O + NMN → Phosphate + N Ribosylnicotinamide  (cytosol)
   Genes: Psychrobacter_cryohalolentis_S24_bc20__testmultiplegenomes.RAST.CDS.2443 or Psychrobacter_cryohalolentis_S24_bc20__testmultiplegenomes.RAST.CDS.726

11. ATP N ribosylnicotinamide 5 phosphotransferase, EC 2.7.1.22
   ATP + N Ribosylnicotinamide → H+ + ADP + NMN  (cytosol)
   Genes: Psychrobacter_cryohalolentis_S24_bc20__testmultiplegenomes.RAST.CDS.1539 or Psychrobacter_cryohalolentis_S24_bc20__testmultiplegenomes.RAST.CDS.2234

12. ATP NAD plus 2 phosphotransferase, EC 2.7.1.23
   ATP + NAD+ ⇌ H+ + ADP + NADP+  (cytosol)
   Genes: Psychrobacter_cryohalolentis_S24_bc20__testmultiplegenomes.RAST.CDS.1784

13. NADPH NAD plus oxidoreductase, EC 1.6.1.1, 1.6.1.2, 1.6.1.3
   NAD+ + NADPH → NADH + NADP+  (cytosol)
   Genes: (Psychrobacter_cryohalolentis_S24_bc20__testmultiplegenomes.RAST.CDS.610 or Psychrobacter_cryohalolentis_S24_bc20__testmultiplegenomes.RAST.CDS.1476) or Psychrobacter_cryohalolentis_S24_bc20__testmultiplegenomes.RAST.CDS.1153 or (Psychrobacter_cryohalolentis_S24_bc20__testmultiplegenomes.RAST.CDS.609 or Psychrobacter_cryohalolentis_S24_bc20__testmultiplegenomes.RAST.CDS.1475) or (Psychrobacter_cryohalolentis_S24_bc20__testmultiplegenomes.RAST.CDS.1477 or Psychrobacter_cryohalolentis_S24_bc20__testmultiplegenomes.RAST.CDS.611)

14. L aspartate oxygen oxidoreductase, EC 1.4.3.16
   O2 + L-Aspartate → H+ + Hydrogen peroxide + Iminoaspartate  (cytosol)
   Genes: Psychrobacter_cryohalolentis_S24_bc20__testmultiplegenomes.RAST.CDS.672

15. glycerone phosphate iminosuccinate alkyltransferase cyclizing, EC 2.5.1.72
   Iminoaspartate + Dihydroxyacetone phosphate → 2 H2O + Phosphate + Quinolinate  (cytosol)
   Genes: Psychrobacter_cryohalolentis_S24_bc20__testmultiplegenomes.RAST.CDS.673

Genes: Psychrobacter_cryohalolentis_S24_bc20__testmultiplegenomes.RAST.CDS.928, Psychrobacter_cryohalolentis_S24_bc20__testmultiplegenomes.RAST.CDS.1784, Psychrobacter_cryohalolentis_S24_bc20__testmultiplegenomes.RAST.CDS.610, Psychrobacter_cryohalolentis_S24_bc20__testmultiplegenomes.RAST.CDS.1476, Psychrobacter_cryohalolentis_S24_bc20__testmultiplegenomes.RAST.CDS.1153, Psychrobacter_cryohalolentis_S24_bc20__testmultiplegenomes.RAST.CDS.609, Psychrobacter_cryohalolentis_S24_bc20__testmultiplegenomes.RAST.CDS.1475, Psychrobacter_cryohalolentis_S24_bc20__testmultiplegenomes.RAST.CDS.1477, Psychrobacter_cryohalolentis_S24_bc20__testmultiplegenomes.RAST.CDS.611, Psychrobacter_cryohalolentis_S24_bc20__testmultiplegenomes.RAST.CDS.2234, Psychrobacter_cryohalolentis_S24_bc20__testmultiplegenomes.RAST.CDS.2385, Psychrobacter_cryohalolentis_S24_bc20__testmultiplegenomes.RAST.CDS.240, Psychrobacter_cryohalolentis_S24_bc20__testmultiplegenomes.RAST.CDS.328, Psychrobacter_cryohalolentis_S24_bc20__testmultiplegenomes.RAST.CDS.672, Psychrobacter_cryohalolentis_S24_bc20__testmultiplegenomes.RAST.CDS.2386, Psychrobacter_cryohalolentis_S24_bc20__testmultiplegenomes.RAST.CDS.2387, Psychrobacter_cryohalolentis_S24_bc20__testmultiplegenomes.RAST.CDS.1208, Psychrobacter_cryohalolentis_S24_bc20__testmultiplegenomes.RAST.CDS.1207, Psychrobacter_cryohalolentis_S24_bc20__testmultiplegenomes.RAST.CDS.2443, Psychrobacter_cryohalolentis_S24_bc20__testmultiplegenomes.RAST.CDS.726, Psychrobacter_cryohalolentis_S24_bc20__testmultiplegenomes.RAST.CDS.1539, Psychrobacter_cryohalolentis_S24_bc20__testmultiplegenomes.RAST.CDS.182, Psychrobacter_cryohalolentis_S24_bc20__testmultiplegenomes.RAST.CDS.677, Psychrobacter_cryohalolentis_S24_bc20__testmultiplegenomes.RAST.CDS.673

Subsystem: Nicotinate and nicotinamide metabolism